One subsystem of The Consensus Genome-Scale Metabolic Model of Yeast (hongzhonglu/digital_cell_course), a genome-scale metabolic model of Saccharomyces cerevisiae S288C: 12 reactions and 10 genes.

1. 5,10-methylenetetrahydrofolate reductase (NADPH), EC 1.5.1.20
   5,10-methylenetetrahydrofolate + H+ + NADPH -> 5-methyltetrahydrofolate + NADP(+)  (cytoplasm)
   Genes: MET13 [YGL125W] or MET12 [YPL023C]
   Evidence: PMID 21623372
   KEGG R01224; MetaNetX MNXR101752
   Note: model.S(601,63) curated (PR #222)

2. methylenetetrahydrofolate dehydrogenase (NADP), EC 1.5.1.5, 3.5.4.9, 6.3.4.3
   5,10-methylenetetrahydrofolate + NADP(+) <-> 5,10-methenyl-THF + NADPH  (cytoplasm)
   Genes: ADE3 [YGR204W]
   KEGG R01220; MetaNetX MNXR101749

3. methenyltetrahydrofolate cyclohydrolase, EC 1.5.1.5, 3.5.4.9, 6.3.4.3
   5,10-methenyl-THF + H2O <-> 10-formyl-THF + H+  (cytoplasm)
   Genes: ADE3 [YGR204W]
   KEGG R01655; MetaNetX MNXR101748

4. formate-tetrahydrofolate ligase, EC 1.5.1.5, 3.5.4.9, 6.3.4.3
   ATP + formate + THF <-> 10-formyl-THF + ADP + phosphate  (cytoplasm)
   Genes: ADE3 [YGR204W]
   Evidence: PMID 10871621, 1916088, 8852837
   KEGG R00943; MetaNetX MNXR99672

5. 5-formethyltetrahydrofolate cyclo-ligase, EC 6.3.3.2
   5-formyltetrahydrofolic acid + ATP -> 5,10-methenyl-THF + ADP + phosphate  (cytoplasm)
   Genes: FAU1 [YER183C]
   KEGG R02301; MetaNetX MNXR99668

6. formate-tetrahydrofolate ligase, EC 1.5.1.5, 3.5.4.9, 6.3.4.3
   ATP + formate + THF <-> 10-formyl-THF + ADP + phosphate  (mitochondrion)
   Genes: MIS1 [YBR084W]
   Evidence: PMID 10871621, 1916088, 8852837
   KEGG R00943; MetaNetX MNXR99672

7. methenyltetrahydrifikate cyclohydrolase, EC 1.5.1.5, 3.5.4.9, 6.3.4.3
   5,10-methenyl-THF + H2O <-> 10-formyl-THF + H+  (mitochondrion)
   Genes: MIS1 [YBR084W]
   KEGG R01655; MetaNetX MNXR101748

8. methylenetetrahydrofolate dehydrogenase (NAD), EC 1.5.1.15
   5,10-methylenetetrahydrofolate + NAD -> 5,10-methenyl-THF + NADH  (cytoplasm)
   Genes: MTD1 [YKR080W]
   KEGG R01218; MetaNetX MNXR101750

9. methylenetetrahydrofolate dehydrogenase (NADP), EC 1.5.1.5, 3.5.4.9, 6.3.4.3
   5,10-methylenetetrahydrofolate + NADP(+) <-> 5,10-methenyl-THF + NADPH  (mitochondrion)
   Genes: MIS1 [YBR084W]
   Evidence: PMID 10871621, 1916088, 8852837
   KEGG R01220; MetaNetX MNXR101749

10. tetrahydrofolate aminomethyltransferase, EC 1.4.4.2, 1.8.1.4, 2.1.2.10
   5,10-methenyl-THF + H2O -> 5-formyltetrahydrofolic acid + H+  (mitochondrion)
   Genes: GCV3 [YAL044C] and GCV1 [YDR019C] and LPD1 [YFL018C] and GCV2 [YMR189W]
   KEGG R02300; MetaNetX MNXR99614

11. 5-formethyltetrahydrofolate cyclo-ligase
   5-formyltetrahydrofolic acid + ATP -> 5,10-methenyl-THF + ADP + phosphate  (mitochondrion)
   Genes: FAU1 [YER183C]
   KEGG R02301; MetaNetX MNXR99668

12. 5-formyltetrahydrofolate:10-formyltetrahydrofolate isomerase
   5-formyltetrahydrofolic acid + ATP + H2O -> 10-formyl-THF + ADP + H+ + phosphate  (cytoplasm)
   Genes: FAU1 [YER183C]
   MetaNetX MNXR99671

Genes: MET13, MET12, FAU1, ADE3, MIS1, MTD1, GCV3, GCV1, LPD1, GCV2

Subsystem: One carbon pool by folate